1401064.3 (emmamglass/ProbioticsAndWomensHealth): Glucosinolate biosynthesis
Organism: Corynebacterium tuscaniense DNF00037
6 reactions and 1 gene.
The model file names no subsystems; reactions are grouped by the subsystem or pathway that their identifiers have in BiGG, VMH, KEGG or MetaCyc, so a group may be only a fragment of its pathway.
Gene identifiers with a prefix, such as csan:E3227_09955, appear to be sequence matches in KEGG and can belong to other species.

reaction | equation | compartment | EC | gene rule | PMID
rxn13975_c: 2-(2'-methylthio)ethylmalate hydroxymutase | 2-(2'-Methylthio)ethylmalate <-> 3-(2'-Methylthio)ethylmalate | cytosol | 5.4.4.- | csan:E3227_09955 | -
rxn14156_c: 2-(3'-methylthio)heptylmalate hydroxymutase | 2-(7'-Methylthio)heptylmalate <-> 3-(7'-Methylthio)heptylmalate | cytosol | 5.4.4.- | csan:E3227_09955 | -
rxn14059_c: 2-(3'-methylthio)butylmalate hydroxymutase | 2-(4'-Methylthio)butylmalate <-> 3-(4'-Methylthio)butylmalate | cytosol | 5.4.4.- | csan:E3227_09955 | -
rxn14278_c: 2-(3'-methylthio)pentylmalate hydroxymutase | 2-(5'-Methylthio)pentylmalate <-> 3-(5'-Methylthio)pentylmalate | cytosol | 5.4.4.- | csan:E3227_09955 | -
rxn13995_c: 2-(3'-methylthio)hexylmalate hydroxymutase | 2-(6'-Methylthio)hexylmalate <-> 3-(6'-Methylthio)hexylmalate | cytosol | 5.4.4.- | csan:E3227_09955 | -
rxn14248_c: 2-(3'-methylthio)propylmalate hydroxymutase | 2-(3'-Methylthio)propylmalate <-> 3-(3'-Methylthio)propylmalate | cytosol | 5.4.4.- | csan:E3227_09955 | -